One subsystem of GCM_P1_P5 (itsamit/GCM), a genome-scale metabolic model of an organism or community that the file does not name: 4 reactions and 2 genes.
The model file names no subsystems; reactions are grouped by the subsystem or pathway that their identifiers have in BiGG, VMH, KEGG or MetaCyc, so a group may be only a fragment of its pathway.

1. rxn07312, EC 2.1.1.41
   Cycloartenol + S-Adenosyl-L-methionine <=> 24-Methylenecycloartanol + S-Adenosyl-homocysteine + H+  (c0bsp)
   Genes: fig|6666666.1000596.peg.969

2. S-Adenosyl-L-methionine:zymosterol C-methyltransferase, EC 2.1.1.41
   Zymosterol + S-Adenosyl-L-methionine <=> Fecosterol + S-Adenosyl-homocysteine + H+  (c0bsp)
   Genes: fig|6666666.1000596.peg.969

3. rxn07312, EC 2.1.1.41
   Cycloartenol + S-Adenosyl-L-methionine <=> 24-Methylenecycloartanol + S-Adenosyl-homocysteine + H+  (c0ml)
   Genes: fig|6666666.1000594.peg.1526

4. S-Adenosyl-L-methionine:zymosterol C-methyltransferase, EC 2.1.1.41
   Zymosterol + S-Adenosyl-L-methionine <=> Fecosterol + S-Adenosyl-homocysteine + H+  (c0ml)
   Genes: fig|6666666.1000594.peg.1526

Genes: fig|6666666.1000596.peg.969, fig|6666666.1000594.peg.1526

Subsystem: Steroid biosynthesis